AGORA2 Staphylococcus aureus PPUKM 775 2009: Cell wall biosynthesis
Organism: Staphylococcus aureus PPUKM 775 2009
74 reactions and 31 genes.

- N-Acetyl-beta-D-mannosaminyl-1,4-N-acetyl-D- glucosaminyldiphosphoundecaprenol + 45 CDPglycerol ⇌ 45 CMP + 45 H+ + Prenol-45n teichoic acid in the cytosol. CDP-glycerol polyglycerophosphate glycerophosphotransferase, encoded by unknown gene and C769_RS0103445.
- 45 D-alanine + 45 ATP + Prenol-45n teichoic acid → 45 AMP + 45 H2O + 45 Diphosphate + Prenol-45n teichoic acid-alanine substituted in the cytosol. D-alanine-polyphosphoribitol ligase, encoded by C769_RS0104460 and C769_RS0104445 and C769_RS0104450 and C769_RS0104455.
- Peptidoglycan polymer (n-1 subunits) + Prenol-45n teichoic acid-alanine substituted ⇌ glycerol teichoic acid (n=45), linked, D-ala substituted + Undecaprenyl phosphate in the cytosol. Teichoic acid D-alanine substituted export, encoded by C769_RS0109195 and (C769_RS0109200 or C769_RS0103435).
- UDP-N-acetyl-alpha-D-glucosamine(2-) + Undecaprenyl phosphate → UMP + Undecaprenyl diphospho N-acetyl-glucosamine in the cytosol. UDP-N-acetylglucosamine:undecaprenylphosphate N-acetylglucosamine -1-phosphate transferase (EC 2.7.8.33), encoded by C769_RS0103985.
- H2O + 30 UDP-N-acetyl-D-galactosamine(2-) + 30 UDPglucose ⇌ minor teichoic acid (acetylgalactosamine glucose phosphate, n=30) + 30 UDP + 30 UMP in the cytosol. Minor teichoic acid synthesis (n=30), no gene assigned.
- 45 UDP-N-acetyl-D-galactosamine(2-) + 45 UDP-D-glucuronate ⇌ 45 H+ + teichuronic acid (GlcA + GalNac, 45 repeating unit) + 45 UDP + 45 UMP in the cytosol. teichuronic acid n=45 unlinked GalNAc-GlcA repeated, encoded by unknown genes and C769_RS0100605.
- UDP-N-acetylmuramoyl-L-alanyl-gamma-D-glutamyl-L-lysyl-D-alanyl-D-alanine + Undecaprenyl phosphate → Undecaprenyl-diphospho-N-acetylmuramoyl-L-alanyl-gamma-D-glutamyl-L-lysyl-D-alanyl-D-alanine + UMP in the cytosol. phospho-N-acetylmuramoyl-pentapeptide-transferase (gamma-glutamate) (EC 2.7.8.13), encoded by C769_RS0105330.
- Undecaprenyl-diphospho-N-acetylmuramoyl-L-alanyl-gamma-D-glutamyl-L-lysyl-D-alanyl-D-alanine + UDP-N-acetyl-alpha-D-glucosamine(2-) → H+ + Undecaprenyl-diphospho-N-acetylmuramoyl-(N-acetylglucosamine)-L-alanyl-gamma-D-glutamyl-L-lysyl-D-alanyl-D-alanine + UDP in the cytosol. UDP-N-acetylglucosamine-N-acetylmuramyl-(pentapeptide)pyrophosphoryl-undecaprenol N-acetylglucosamine transferase (EC 2.4.1.227), encoded by C769_RS0106575.
- ATP + Ammonium + Undecaprenyl-diphospho-N-acetylmuramoyl-(N-acetylglucosamine)-L-alanyl-gamma-D-glutamyl-L-lysyl-D-alanyl-D-alanine → ADP + H+ + phosphate + Undecaprenyl-diphospho-N-acetylmuramoyl-(N-acetylglucosamine)-L-alanyl-D-isoglutaminyl-L-lysyl-D-alanyl-D-alanine in the cytosol. glutamine synthetase (uaaGgla) (EC 6.3.1.2), encoded by C769_RS0105965.
- Undecaprenyl phosphate + UDP-N-acetylmuramoyl-L-alanyl-D-glutamyl-meso-2,6-diaminopimeloyl-D-alanyl-D-alanine → Undecaprenyl-diphospho-N-acetylmuramoyl-L-alanyl-D-glutamyl-meso-2,6-diaminopimeloyl-D-alanyl-D-alanine + UMP in the cytosol. phospho-N-acetylmuramoyl-pentapeptide-transferase (meso-2,6-diaminopimelate) (EC 2.7.8.13), encoded by C769_RS0105330.
- UDP-N-acetyl-alpha-D-glucosamine(2-) + Undecaprenyl-diphospho-N-acetylmuramoyl-L-alanyl-D-glutamyl-meso-2,6-diaminopimeloyl-D-alanyl-D-alanine → H+ + Undecaprenyl-diphospho-N-acetylmuramoyl-(N-acetylglucosamine)-L-ala-D-glu-meso-2,6-diaminopimeloyl-D-ala-D-ala + UDP in the cytosol. UDP-N-acetylglucosamine-N-acetylmuramyl-(pentapeptide)pyrophosphoryl-undecaprenol N-acetylglucosamine transferase (EC 2.4.1.227), encoded by C769_RS0106575.
- ATP + Ammonium + Undecaprenyl-diphospho-N-acetylmuramoyl-(N-acetylglucosamine)-L-ala-D-glu-meso-2,6-diaminopimeloyl-D-ala-D-ala → ADP + H+ + phosphate + Undecaprenyl-diphospho-N-acetylmuramoyl-(N-acetylglucosamine)-L-alanyl-D-glutaminyl-meso-2,6-diaminopimeloyl-D-alanyl-D-alanine in the cytosol. glutamine synthetase (uaagmda) (EC 6.3.1.2), encoded by C769_RS0105965.
- Peptidoglycan polymer (n-1 subunits) + H+ + Undecaprenyl-diphospho-N-acetylmuramoyl-(N-acetylglucosamine)-L-ala-D-glu-meso-2,6-diaminopimeloyl-D-ala-D-ala → Peptidoglycan polymer (n subunits) + CO2 + Undecaprenyl diphosphate in the cytosol. Peptidoglycan subunit synthesis, encoded by C769_RS0106730 or C769_RS0108345.
- H2O + Undecaprenyl diphosphate → H+ + phosphate + Undecaprenyl phosphate in the cytosol. undecaprenyl-diphosphatase (EC 3.6.1.27), encoded by C769_RS0103660.
- Peptidoglycan polymer (n-1 subunits) + Prenol-45n teichoic acid-glucose substituted ⇌ glycerol teichoic acid (n=45), linked, glucose substituted + Undecaprenyl phosphate in the cytosol. Teichoic acid glucose substituted export, encoded by C769_RS0109195 and (C769_RS0103435 or C769_RS0109200).
- Peptidoglycan polymer (n-1 subunits) + Prenol-45n teichoic acid ⇌ glycerol teichoic acid (n=45), linked, unsubstituted + Undecaprenyl phosphate in the cytosol. Teichoic acid unsubstituted export, encoded by (C769_RS0103435 or C769_RS0109200) and C769_RS0109195.
- Prenol-45n teichoic acid + 45 UDPglucose ⇌ 45 H+ + Prenol-45n teichoic acid-glucose substituted + 45 UDP in the cytosol. Polyglycerol-phosphate alpha-glucosyltransferase, encoded by C769_RS0110710 or C769_RS0103025 or C769_RS0103030.
- Acetyl-CoA + D-Glucosamine 1-phosphate → N-Acetyl-D-glucosamine 1-phosphate + CoA + H+ in the cytosol. glucosamine-1-phosphate N-acetyltransferase (EC 2.3.1.157), encoded by 1235278.3.551_5_4.peg.
- ATP + Ammonium + Undecaprenyl-diphospho-N-acetylmuramoyl-(N-acetylglucosamine)-L-alanyl-D-glutamyl-L-lysyl-D-alanyl-D-alanine → ADP + H+ + phosphate + Undecaprenyl-diphospho-N-acetylmuramoyl-(N-acetylglucosamine)-L-alanyl-D-glutaminyl-L-lysyl-D-alanyl-D-alanine in the cytosol. glutamine synthetase (uaaAgld) (EC 6.3.1.2), encoded by C769_RS0105965.
- Glycerol 3-phosphate + fa6coa,Iso-C16:0 CoA Isohexadecanoyl-CoA ⇌ 1-hexadecanoyl-sn-glycerol 3-phosphate + CoA in the cytosol. Hexadecanoyl(palmitoyl)-glycerol-3-phosphate O-acyltransferase, encoded by C769_RS0105570 and C769_RS0106250.
- 1,2-Diisoheptadecanoyl-sn-glycerol + UDPglucose ⇌ H+ + Monoglucosyl-1,2 diisoheptadecanoylglycerol + UDP in the cytosol. isoheptadecanoyl-UDP-glucosyltransferase (monoglucosyl), encoded by C769_RS0110815.
- Monoglucosyl-1,2 diisoheptadecanoylglycerol + UDPglucose ⇌ Diglucosyl-1,2 diisoheptadecanoylglycerol + H+ + UDP in the cytosol. isoheptadecanoyl-UDP-glucosyltransferase (diglucosyl), encoded by C769_RS0110815.
- 24 CDPglycerol + Diglucosyl-1,2 diisoheptadecanoylglycerol ⇌ 24 CMP + 24 H+ + Isoheptadecanoyllipoteichoic acid (n=24), linked, unsubstituted in the cytosol. isoheptadecanoyl-lipoteichoic acid synthesis (n=24), linked, unsubstituted (EC 2.7.8.12), no gene assigned.
- Isoheptadecanoyllipoteichoic acid (n=24), linked, unsubstituted + 24 UDPglucose ⇌ 24 H+ + Isoheptadecanoyllipoteichoic acid (n=24), linked, glucose substituted + 24 UDP in the cytosol. Isoheptadecanoyl-lipoteichoic acid synthesis n=24 linked glucose substituted, encoded by C769_RS0103030 or C769_RS0110710 or C769_RS0103025.
- 24 D-alanine + 24 ATP + Isoheptadecanoyllipoteichoic acid (n=24), linked, unsubstituted → 24 AMP + 24 H2O + Isoheptadecanoyllipoteichoic acid (n=24), linked, D-alanine substituted + 24 Diphosphate in the cytosol. Isoheptadecanoyl-lipoteichoic acid synthesis n=24 unlinked D-alanine substituted, encoded by C769_RS0104460.
- Isoheptadecanoyllipoteichoic acid (n=24), linked, unsubstituted + 24 UDP-N-acetyl-alpha-D-glucosamine(2-) ⇌ 24 H+ + Isoheptadecanoyllipoteichoic acid (n=24), linked, N-acetyl-D-glucosamine + 24 UDP in the cytosol. isoheptadecanoyl-lipoteichoic acid synthesis (n=24), linked, N-acetylglucosamine substituted (EC 2.7.8.-), encoded by C769_RS0103985.
- 1,2-Diisopentadecanoyl-sn-glycerol + UDPglucose ⇌ H+ + Monoglucosyl-1,2 diisopentadecanoylglycerol + UDP in the cytosol. isopentadecanoyl-UDP-glucosyltransferase (monoglucosyl), encoded by C769_RS0110815.
- Monoglucosyl-1,2 diisopentadecanoylglycerol + UDPglucose ⇌ Diglucosyl-1,2 diisopentadecanoylglycerol + H+ + UDP in the cytosol. isopentadecanoyl-UDP-glucosyltransferase (diglucosyl), encoded by C769_RS0110815.
- 1,2-Diisotetradecanoyl-sn-glycerol + UDPglucose ⇌ H+ + Monoglucosyl-1,2 diisotetradecanoylglycerol + UDP in the cytosol. isotetradecanoyl-UDP-glucosyltransferase (monoglucosyl), encoded by C769_RS0110815.
- Monoglucosyl-1,2 diisotetradecanoylglycerol + UDPglucose ⇌ Diglucosyl-1,2 diisotetradecanoylglycerol + H+ + UDP in the cytosol. isotetradecanoyl-UDP-glucosyltransferase (diglucosyl), encoded by C769_RS0110815.
- 1,2-Diisohexadecanoyl-sn-glycerol + UDPglucose ⇌ H+ + Monoglucosyl-1,2 diisohexadecanoylglycerol + UDP in the cytosol. isohexadecanoyl-UDP-glucosyltransferase (monoglucosyl), encoded by C769_RS0110815.
- Monoglucosyl-1,2 diisohexadecanoylglycerol + UDPglucose ⇌ Diglucosyl-1,2 diisohexadecanoylglycerol + H+ + UDP in the cytosol. isohexadecanoyl-UDP-glucosyltransferase (diglucosyl), encoded by C769_RS0110815.
- 1,2-Diacyl-sn-glycerol (ditetradecanoyl, n-C14:0) + UDPglucose ⇌ H+ + Monoglucosyl-1,2 dimyristoylglycerol + UDP in the cytosol. Myristoyl-UDP-glucosyltransferase monoglucosyl, encoded by C769_RS0110815.
- Monoglucosyl-1,2 dimyristoylglycerol + UDPglucose ⇌ Diglucosyl-1,2 dimyristoylglycerol + H+ + UDP in the cytosol. Myristoyl-UDP-glucosyltransferase diglucosyl, encoded by C769_RS0110815.
- D-Glucosamine 1-phosphate ⇌ D-Glucosamine 6-phosphate in the cytosol. phosphoglucosamine mutase (EC 5.4.2.10), encoded by 1235278.3.2339_3.peg or 1235278.3.2662_3.peg.
- 1,2-Diacyl-sn-glycerol (dihexadecanoyl, n-C16:0) + UDPglucose ⇌ H+ + Monoglucosyl-1,2 dipalmitoylglycerol + UDP in the cytosol. Palmitoyl-UDP-glucosyltransferase monoglucosyl, encoded by C769_RS0110815.
- Monoglucosyl-1,2 dipalmitoylglycerol + UDPglucose ⇌ Diglucosyl-1,2 dipalmitoylglycerol + H+ + UDP in the cytosol. Palmitoyl-UDP-glucosyltransferase diglucosyl, encoded by C769_RS0110815.
- Glycerol 3-phosphate + Stearoyl-CoA (n-C18:0CoA) → 1-octadecanoyl-sn-glycerol 3-phosphate + CoA in the cytosol. Stearoyl-glycerol-3-phosphate O-acyltransferase, encoded by C769_RS0105570 and C769_RS0106250.
- 1,2-Diacyl-sn-glycerol (dioctadecanoyl, n-C18:0) + UDPglucose → H+ + Monoglucosyl-1,2 distearoylglycerol + UDP in the cytosol. Stearoyl-UDP-glucosyltransferase monoglucosyl, encoded by C769_RS0110815.
- Monoglucosyl-1,2 distearoylglycerol + UDPglucose → Diglucosyl-1,2 distearoylglycerol + H+ + UDP in the cytosol. Stearoyl-UDP-glucosyltransferase diglucosyl, encoded by C769_RS0110815.
- 24 CDPglycerol + Diglucosyl-1,2 distearoylglycerol ⇌ 24 CMP + 24 H+ + Stearoyllipoteichoic acid (n=24), linked, unsubstituted in the cytosol. stearoyl-lipoteichoic acid synthesis (n=24), linked, unsubstituted (EC 2.7.8.12), no gene assigned.
- Stearoyllipoteichoic acid (n=24), linked, unsubstituted + 24 UDPglucose ⇌ 24 H+ + Stearoyllipoteichoic acid (n=24), linked, glucose substituted + 24 UDP in the cytosol. Stearoyl-lipoteichoic acsd synthesis n=24 linked glucose substituted, encoded by C769_RS0103025 or C769_RS0110710 or C769_RS0103030.
- 24 D-alanine + 24 ATP + Stearoyllipoteichoic acid (n=24), linked, unsubstituted → 24 AMP + 24 H2O + 24 Diphosphate + Stearoyllipoteichoic acid (n=24), linked, D-alanine substituted in the cytosol. Stearoyl-lipoteichoic acid synthesis n=24 unlinked D-alanine substituted, encoded by C769_RS0104460.
- Stearoyllipoteichoic acid (n=24), linked, unsubstituted + 24 UDP-N-acetyl-alpha-D-glucosamine(2-) ⇌ 24 H+ + Stearoyllipoteichoic acid (n=24), linked, N-acetyl-D-glucosamine + 24 UDP in the cytosol. stearoyl-lipoteichoic acid synthesis (n=24), linked, N-acetylglucosamine substituted (EC 2.7.8.-), encoded by C769_RS0103985.
- Glycerol 3-phosphate + Tetradecanoyl-CoA (n-C14:0CoA) ⇌ 1-tetradecanoyl-sn-glycerol 3-phosphate + CoA in the cytosol. Tetradecanoyl-CoA(myristoyl)-glycerol-3-phosphate O-acyltransferase, encoded by C769_RS0105570 and C769_RS0106250.
- 24 CDPglycerol + Diglucosyl-1,2 dianteisoheptadecanoylglycerol ⇌ Anteisoheptadecanoyllipoteichoic acid (n=24), linked, unsubstituted + 24 CMP + 24 H+ in the cytosol. anteisoheptadecanoyl-lipoteichoic acid synthesis (n=24), linked, unsubstituted (EC 2.7.8.12), no gene assigned.
- Anteisoheptadecanoyllipoteichoic acid (n=24), linked, unsubstituted + 24 UDPglucose ⇌ Anteisoheptadecanoyllipoteichoic acid (n=24), linked, glucose substituted + 24 H+ + 24 UDP in the cytosol. Anteisoheptadecanoyl-lipoteichoic acid synthesis n=24 linked glucose substituted, encoded by C769_RS0103030 or C769_RS0103025 or C769_RS0110710.
- Anteisoheptadecanoyllipoteichoic acid (n=24), linked, unsubstituted + 24 D-alanine + 24 ATP → Anteisoheptadecanoyllipoteichoic acid (n=24), linked, D-alanine substituted + 24 AMP + 24 H2O + 24 Diphosphate in the cytosol. Anteisoheptadecanoyl-lipoteichoic acid synthesis n=24 unlinked D-alanine substituted, encoded by C769_RS0104460.
- Anteisoheptadecanoyllipoteichoic acid (n=24), linked, unsubstituted + 24 UDP-N-acetyl-alpha-D-glucosamine(2-) ⇌ Anteisoheptadecanoyllipoteichoic acid (n=24), linked, N-acetyl-D-glucosamine + 24 H+ + 24 UDP in the cytosol. anteisoheptadecanoyl-lipoteichoic acid synthesis (n=24), linked, N-acetylglucosamine substituted (EC 2.7.8.-), encoded by C769_RS0103985.
- Myristoyllipoteichoic acid (n=24), linked, unsubstituted + 24 UDPglucose ⇌ 24 H+ + Myristoyllipoteichoic acid (n=24), linked, glucose substituted + 24 UDP in the cytosol. Myristoyl-lipoteichoic acid synthesis n=24 linked glucose substituted, encoded by C769_RS0103025 or C769_RS0110710 or C769_RS0103030.
- Palmitoyllipoteichoic acid (n=24), linked, unsubstituted + 24 UDPglucose ⇌ 24 H+ + Palmitoyllipoteichoic acid (n=24), linked, glucose substituted + 24 UDP in the cytosol. Palmitoyl-lipoteichoic acid synthesis n=24 linked glucose substituted, encoded by C769_RS0103025 or C769_RS0110710 or C769_RS0103030.
- Anteisopentadecanoyllipoteichoic acid (n=24), linked, unsubstituted + 24 UDPglucose ⇌ Anteisopentadecanoyllipoteichoic acid (n=24), linked, glucose substituted + 24 H+ + 24 UDP in the cytosol. Anteisopentadecanoyl-lipoteichoic acid synthesis n=24 linked glucose substituted, encoded by C769_RS0103025 or C769_RS0110710 or C769_RS0103030.
- Isotetradecanoyllipoteichoic acid (n=24), linked, unsubstituted + 24 UDPglucose ⇌ 24 H+ + Isotetradecanoyllipoteichoic acid (n=24), linked, glucose substituted + 24 UDP in the cytosol. Isotetradecanoyl-lipoteichoic acid synthesis n=24 linked glucose substituted, encoded by C769_RS0110710 or C769_RS0103025 or C769_RS0103030.
- Isopentadecanoyllipoteichoic acid (n=24), linked, unsubstituted + 24 UDPglucose ⇌ 24 H+ + Isopentadecanoyllipoteichoic acid (n=24), linked, glucose substituted + 24 UDP in the cytosol. Isopentadecanoyl-lipoteichoic acid synthesis n=24 linked glucose substituted, encoded by C769_RS0110710 or C769_RS0103025 or C769_RS0103030.
- Isohexadecanoyllipoteichoic acid (n=24), linked, unsubstituted + 24 UDPglucose ⇌ 24 H+ + Isohexadecanoyllipoteichoic acid (n=24), linked, glucose substituted + 24 UDP in the cytosol. Isohexadecanoyl-lipoteichoic acid synthesis n=24 linked glucose substituted, encoded by C769_RS0103025 or C769_RS0110710 or C769_RS0103030.
- 24 D-alanine + 24 ATP + Myristoyllipoteichoic acid (n=24), linked, unsubstituted → 24 AMP + 24 H2O + Myristoyllipoteichoic acid (n=24), linked, D-alanine substituted + 24 Diphosphate in the cytosol. Myristoyl-lipoteichoic acid synthesis n=24 unlinked D-alanine substituted, encoded by C769_RS0104460.
- 24 D-alanine + 24 ATP + Palmitoyllipoteichoic acid (n=24), linked, unsubstituted → 24 AMP + 24 H2O + Palmitoyllipoteichoic acid (n=24), linked, D-alanine substituted + 24 Diphosphate in the cytosol. Palmitoyl-lipoteichoic acid synthesis n=24 unlinked D-alanine substituted, encoded by C769_RS0104460.
- Anteisopentadecanoyllipoteichoic acid (n=24), linked, unsubstituted + 24 D-alanine + 24 ATP → Anteisopentadecanoyllipoteichoic acid (n=24), linked, D-alanine substituted + 24 AMP + 24 H2O + 24 Diphosphate in the cytosol. Anteisopentadecanoyl-lipoteichoic acid synthesis n=24 unlinked D-alanine substituted, encoded by C769_RS0104460.
- 24 D-alanine + 24 ATP + Isotetradecanoyllipoteichoic acid (n=24), linked, unsubstituted → 24 AMP + 24 H2O + Isotetradecanoyllipoteichoic acid (n=24), linked, D-alanine substituted + 24 Diphosphate in the cytosol. Isotetradecanoyl-lipoteichoic acid synthesis n=24 unlinked D-alanine substituted, encoded by C769_RS0104460.
- 24 D-alanine + 24 ATP + Isopentadecanoyllipoteichoic acid (n=24), linked, unsubstituted → 24 AMP + 24 H2O + Isopentadecanoyllipoteichoic acid (n=24), linked, D-alanine substituted + 24 Diphosphate in the cytosol. Isopentadecanoyl-lipoteichoic acid synthesis n=24 unlinked D-alanine substituted, encoded by C769_RS0104460.
- 24 D-alanine + 24 ATP + Isohexadecanoyllipoteichoic acid (n=24), linked, unsubstituted → 24 AMP + 24 H2O + Isohexadecanoyllipoteichoic acid (n=24), linked, D-alanine substituted + 24 Diphosphate in the cytosol. Isohexadecanoyl-lipoteichoic acid synthesis n=24 unlinked D-alanine substituted, encoded by C769_RS0104460.
- Myristoyllipoteichoic acid (n=24), linked, unsubstituted + 24 UDP-N-acetyl-alpha-D-glucosamine(2-) ⇌ 24 H+ + Myristoyllipoteichoic acid (n=24), linked, N-acetyl-D-glucosamine + 24 UDP in the cytosol. myristoyl-lipoteichoic acid synthesis (n=24), linked, N-acetylglucosamine substituted (EC 2.7.8.-), encoded by C769_RS0103985.
- Palmitoyllipoteichoic acid (n=24), linked, unsubstituted + 24 UDP-N-acetyl-alpha-D-glucosamine(2-) ⇌ 24 H+ + Palmitoyllipoteichoic acid (n=24), linked, N-acetyl-D-glucosamine + 24 UDP in the cytosol. palmitoyl-lipoteichoic acid synthesis (n=24), linked, N-acetylglucosamine substituted (EC 2.7.8.-), encoded by C769_RS0103985.
- Anteisopentadecanoyllipoteichoic acid (n=24), linked, unsubstituted + 24 UDP-N-acetyl-alpha-D-glucosamine(2-) ⇌ Anteisopentadecanoyllipoteichoic acid (n=24), linked, N-acetyl-D-glucosamine + 24 H+ + 24 UDP in the cytosol. anteisopentadecanoyl-lipoteichoic acid synthesis (n=24), linked, N-acetylglucosamine substituted (EC 2.7.8.-), encoded by C769_RS0103985.
- Isotetradecanoyllipoteichoic acid (n=24), linked, unsubstituted + 24 UDP-N-acetyl-alpha-D-glucosamine(2-) ⇌ 24 H+ + Isotetradecanoyllipoteichoic acid (n=24), linked, N-acetyl-D-glucosamine + 24 UDP in the cytosol. isotetradecanoyl-lipoteichoic acid synthesis (n=24), linked, N-acetylglucosamine substituted (EC 2.7.8.-), encoded by C769_RS0103985.
- Isopentadecanoyllipoteichoic acid (n=24), linked, unsubstituted + 24 UDP-N-acetyl-alpha-D-glucosamine(2-) ⇌ 24 H+ + Isopentadecanoyllipoteichoic acid (n=24), linked, N-acetyl-D-glucosamine + 24 UDP in the cytosol. isopentadecanoyl-lipoteichoic acid synthesis (n=24), linked, N-acetylglucosamine substituted (EC 2.7.8.-), encoded by C769_RS0103985.
- Isohexadecanoyllipoteichoic acid (n=24), linked, unsubstituted + 24 UDP-N-acetyl-alpha-D-glucosamine(2-) ⇌ 24 H+ + Isohexadecanoyllipoteichoic acid (n=24), linked, N-acetyl-D-glucosamine + 24 UDP in the cytosol. isohexadecanoyl-lipoteichoic acid synthesis (n=24), linked, N-acetylglucosamine substituted (EC 2.7.8.-), encoded by C769_RS0103985.
- H+ + NADPH + UDP-N-acetyl-3-O-(1-carboxyvinyl)-D-glucosamine → NADP+ + UDP-N-acetylmuramate in the cytosol. UDP-N-acetylenolpyruvoylglucosamine reductase (EC 1.1.1.158), encoded by C769_RS0103940.
- L-alanine + ATP + UDP-N-acetylmuramate → ADP + H+ + phosphate + UDP-N-acetylmuramoyl-L-alanine in the cytosol. UDP-N-acetylmuramoyl-L-alanine synthetase (EC 6.3.2.8), encoded by C769_RS0108405.
- ATP + D-Glutamate + UDP-N-acetylmuramoyl-L-alanine → ADP + H+ + phosphate + UDP-N-acetylmuramoyl-L-alanyl-D-glutamate in the cytosol. UDP-N-acetylmuramoyl-L-alanyl-D-glutamate synthetase (EC 6.3.2.9), encoded by C769_RS0105335.
- meso-2,6-Diaminoheptanedioate + ATP + UDP-N-acetylmuramoyl-L-alanyl-D-glutamate → ADP + H+ + phosphate + UDP-N-acetylmuramoyl-L-alanyl-D-gamma-glutamyl-meso-2,6-diaminopimelate in the cytosol. UDP-N-acetylmuramoyl-L-alanyl-D-glutamyl-meso-2,6-diaminopimelate synthetase (EC 6.3.2.13), no gene assigned.
- D-Alanyl-D-alanine + ATP + UDP-N-acetylmuramoyl-L-alanyl-D-gamma-glutamyl-meso-2,6-diaminopimelate → ADP + H+ + phosphate + UDP-N-acetylmuramoyl-L-alanyl-D-glutamyl-meso-2,6-diaminopimeloyl-D-alanyl-D-alanine in the cytosol. UDP-N-acetylmuramoyl-L-alanyl-D-glutamyl-meso-2,6-diaminopimeloyl-D-alanyl-D-alanine synthetase (EC 6.3.2.15), no gene assigned.
- Farnesyl diphosphate + 8 Isopentenyl diphosphate → 8 Diphosphate + Undecaprenyl diphosphate in the cytosol. Undecaprenyl diphosphate synthase (EC 2.5.1.31), encoded by C769_RS0105725.
- 2-Octaprenyl-6-methoxy-1,4-benzoquinone + S-Adenosyl-L-methionine → 2-Octaprenyl-3-methyl-6-methoxy-1,4-benzoquinone + S-Adenosyl-L-homocysteine + H+ in the cytosol. URFGTT (EC 2.1.1.-), encoded by 1235278.3.1406_13.peg or 1235278.3.258_13.peg.

Genes: C769_RS0103985, C769_RS0104460, C769_RS0104445, C769_RS0104450, C769_RS0104455, C769_RS0103445, 1235278.3.551_5_4.peg, C769_RS0105965, C769_RS0105570, C769_RS0106250, C769_RS0110815, C769_RS0105330, C769_RS0106730, C769_RS0108345, 1235278.3.2339_3.peg, 1235278.3.2662_3.peg, C769_RS0110710, C769_RS0103025, C769_RS0103030, C769_RS0109195, C769_RS0109200, C769_RS0103435, C769_RS0100605, C769_RS0106575, C769_RS0105335, C769_RS0108405, C769_RS0103940, C769_RS0103660, C769_RS0105725, 1235278.3.1406_13.peg, 1235278.3.258_13.peg